Mannose Metabolism (SMP0401608)

Organism: Escherichia coli K-12
Category: Metabolite Pathway / Metabolic
Propagated by homology from SMP0000842

Description
Escherichia coli can utilize D-mannose for its sole carbon and energy source. Alpha-D-mannose is introduced into the cytoplasm through a mannose PTS permease. A phosphotransferase system (PTS) takes up mannose producing D-mannose-6-phosphate which is then converted to D-fructose-6-phosphate via an isomerase. D-fructose-6-phosphate is an intermediate of glycolysis and can enter the pathways of metabolism. The first two enzymes in the pathway catalyze isomerizations that interconvert phosphorylated aldohexoses (β-D-glucose-6-phosphate, D-mannose-6-phosphate) and phosphorylated ketohexoses (D-fructose-6-phosphate). The reaction catalyzed by mannose-6-phosphate isomerase that produces D-mannose-6-phosphate is the first committed step in the biosynthesis of the activated mannose donor GDP-α-D-mannose. D-mannose-6-phosphate is then converted to GDP-D-mannose by the interaction of phosphomannomutase and mannose-1-phosphate guanylyltransferase. GDP-D-mannose produces GDP-L-fucose beginning with the dehydration to GDP-4-dehydro-6-deoxy-D-mannose. GDP-fucose is synthesized by a two step epimerase and reductase of GDP-4-dehydro-6-deoxy-D-mannose. L-fucose then enters the colanic acid building blocks biosynthesis pathway.